Pathway: Degradation of aromatic compounds - Colletotrichum fioriniae
KEGG pathway cfj01220
Organism: Colletotrichum fioriniae (Eukaryotes > Fungi > Ascomycetes > Sordariomycetes)
Projected from a reference pathway through KEGG orthologs, so not all of it need apply to this organism.
Class: Pathway map

Microorganisms are known to be capable of degrading diverse chemical substances including man-made chemicals in the environment that are mostly aromatic compounds. This diagram illustrates combination patterns of reaction modules for biodegradation of aromatic compounds, consisting of three main types of ring dihydroxylation modules, followed by meta- or ortho-cleavage modules, together with an optional preprocessing module for converting methyl group to carboxyl group on the aromatic ring.

Reactions:
* Benzoate => 4-Hydroxybenzoate. Benzoate + [Reduced NADPH---hemoprotein reductase] + Oxygen <=> 4-Hydroxybenzoate + [Oxidized NADPH---hemoprotein reductase] + H2O (R01295, EC 1.14.14.92). Catalysed by benzoate 4-monooxygenase: CFIO01_09741.
* Phenol => 4-Hydroxybenzoate. 4-Hydroxybenzoate <=> Phenol + CO2 (R01238, EC 4.1.1.61). Catalysed by flavin prenyltransferase: CFIO01_10373.
* Cyclohexanone => epsilon-Caprolactone. Cyclohexanone + Oxygen + NADPH + H+ <=> epsilon-Caprolactone + NADP+ + H2O (R02231, EC 1.14.13.22). Catalysed by cyclohexanone monooxygenase: CFIO01_10029.
* epsilon-Caprolactone => 6-Hydroxyhexanoic acid. epsilon-Caprolactone + H2O <=> 6-Hydroxyhexanoic acid (R03751, EC 3.1.1.17). Catalysed by gluconolactonase: CFIO01_04090, CFIO01_07919, CFIO01_08322, CFIO01_09202, CFIO01_10442, CFIO01_12614, CFIO01_13063.
* 6-Hydroxyhexanoic acid => Adipate semialdehyde. 6-Hydroxyhexanoic acid + NADP+ <=> Adipate semialdehyde + NADPH + H+ (R05231, EC 1.1.1.2). Catalysed by alcohol dehydrogenase (NADP+): CFIO01_00761, CFIO01_02831, CFIO01_04772, CFIO01_05139, CFIO01_05297, CFIO01_05735, CFIO01_09206.
* 1-Hydroxymethylnaphthalene => 1-Naphthaldehyde. 1-Hydroxymethylnaphthalene + NAD+ <=> 1-Naphthaldehyde + NADH + H+ (R06917, EC 1.1.1.1). Catalysed by S-(hydroxymethyl)glutathione dehydrogenase / alcohol dehydrogenase: CFIO01_02379; alcohol dehydrogenase, propanol-preferring: CFIO01_01777, CFIO01_04564, CFIO01_04677, CFIO01_05625, CFIO01_06602, CFIO01_08047, CFIO01_08868, CFIO01_09526, CFIO01_10723, CFIO01_13004.
* (2-Naphthyl)methanol => 2-Naphthaldehyde. (2-Naphthyl)methanol + NAD+ <=> 2-Naphthaldehyde + NADH + H+ (R06927, EC 1.1.1.1). Catalysed by S-(hydroxymethyl)glutathione dehydrogenase / alcohol dehydrogenase: CFIO01_02379; alcohol dehydrogenase, propanol-preferring: CFIO01_01777, CFIO01_04564, CFIO01_04677, CFIO01_05625, CFIO01_06602, CFIO01_08047, CFIO01_08868, CFIO01_09526, CFIO01_10723, CFIO01_13004.
